One subsystem of filtered-Reactions.tbl (DriesClose/Validation-PaRMMoSaHN), a genome-scale metabolic model of an organism or community that the file does not name: 6 reactions and 1 gene.

1. L-Tryptophan decarboxy-lyase, EC 4.1.1.28, 4.1.1.105
   H+ + L-Tryptophan → CO2 + Tryptamine  (cytosol)
   Genes: BPNJPA_01635

2. L-phenylalanine carboxy-lyase (phenylethylamine-forming), EC 4.1.1.28, 4.1.1.26, 4.1.1.27
   H+ + L-Phenylalanine → CO2 + Phenethylamine  (cytosol)
   Genes: BPNJPA_01635

3. L-tyrosine carboxy-lyase (tyramine-forming), EC 4.1.1.28, 4.1.1.25
   H+ + L-Tyrosine → CO2 + Tyramine  (cytosol)
   Genes: BPNJPA_01635

4. 3,4-Dihydroxy-L-phenylalanine carboxy-lyase, EC 4.1.1.28, 4.1.1.25
   H+ + L-Dopa → CO2 + Dopamine  (cytosol)
   Genes: BPNJPA_01635

5. 5-Hydroxy-L-tryptophan decarboxy-lyase, EC 4.1.1.28, 4.1.1.26, 4.1.1.27
   H+ + 5-Hydroxy-L-tryptophan → CO2 + Serotonin  (cytosol)
   Genes: BPNJPA_01635

6. 5-Hydroxykynurenamine decarboxy-lyase, EC 4.1.1.28, 4.1.1.26, 4.1.1.27
   H+ + 5-Hydroxykynurenine → CO2 + 5-Hydroxykynurenamine  (cytosol)
   Genes: BPNJPA_01635

Subsystem: catecholamine biosynthesis